Lactobacillus salivarius strain 609_LSAL (Tjmoutinho/Lactobacillus): Anthocyanin biosynthesis
Organism: Ligilactobacillus salivarius
6 reactions and 1 gene.
The model file names no subsystems; reactions are grouped by the subsystem or pathway that their identifiers have in BiGG, VMH, KEGG or MetaCyc, so a group may be only a fragment of its pathway.

- 4-Coumaroyl-CoA + Pelargonin <-> CoA + Pelargonidin 3-O-beta-D-glucoside 5-O-(6-coumaroyl-beta-D-glucoside) in the cytosol. hydroxycinnamoyl-CoA:anthocyanidin 3,5-diglucoside 5-O-glucoside-6'''-O-hydroxycinnamoyltransferase (EC 2.3.1.153), encoded by 1624_._26_._peg_._1569.
- Caffeoyl-CoA + Cyanin <-> CoA + Cyanidin 3-glucoside 5-caffeoylglucoside in the cytosol. hydroxycinnamoyl-CoA:anthocyanidin 3,5-diglucoside 5-O-glucoside-6'''-O-hydroxycinnamoyltransferase (EC 2.3.1.153), encoded by 1624_._26_._peg_._1569.
- Caffeoyl-CoA + Delphin <-> CoA + Delphinidin 3-glucoside 5-caffoyl-glucoside in the cytosol. hydroxycinnamoyl-CoA:anthocyanidin 3,5-diglucoside 5-O-glucoside-6'''-O-hydroxycinnamoyltransferase (EC 2.3.1.153), encoded by 1624_._26_._peg_._1569.
- 4-Coumaroyl-CoA + Delphin <-> CoA + Delphinidin 3-O-beta-D-glucoside 5-O-(6-coumaroyl-beta-D-glucoside) in the cytosol. hydroxycinnamoyl-CoA:anthocyanidin 3,5-diglucoside 5-O-glucoside-6'''-O-hydroxycinnamoyltransferase (EC 2.3.1.153), encoded by 1624_._26_._peg_._1569.
- Caffeoyl-CoA + Pelargonin <-> CoA + Pelargonidin 3-glucoside 5-caffeoylglucoside in the cytosol. hydroxycinnamoyl-CoA:anthocyanidin 3,5-diglucoside 5-O-glucoside-6'''-O-hydroxycinnamoyltransferase (EC 2.3.1.153), encoded by 1624_._26_._peg_._1569.
- 4-Coumaroyl-CoA + Cyanin <-> CoA + Cyanidin 3-O-beta-D-glucoside 5-O-(6-coumaroyl-beta-D-glucoside) in the cytosol. hydroxycinnamoyl-CoA:anthocyanidin 3,5-diglucoside 5-O-glucoside-6'''-O-hydroxycinnamoyltransferase (EC 2.3.1.153), encoded by 1624_._26_._peg_._1569.